combined_model (LewisLabUCSD/celegans_reconciliation): sitosterol metabolsim
Organism: an organism or community that the file does not name
13 reactions and 1 gene.

- sitosterol -> fucosterol + 2 H+ in the cytosol. fucosterol reducatse, no gene assigned.
- H2O + fucosterol -> Ethanol + desmosterol in the cytosol. RXN909_194_c, no gene assigned.
- NADP+ + desmosterol -> H+ + NADPH + cholesta-5,7,24-trien-3beta-ol in the cytosol. DHCR71_c (EC 1.3.1.21), no gene assigned.
- 2 H2O + NADP+ + cholesta-5,7,24-trien-3beta-ol -> H+ + NADPH + O2 + cholesta-7,24-dien-3-beta-ol in the cytosol. RXN909_204_c (EC 1.14.21.6), no gene assigned.
- H+ + NADPH + cholesta-7,24-dien-3-beta-ol -> lathosterol + NADP+ in the cytosol. RXN66_321_c (EC 1.3.1.72), encoded by F52H2.6. proteins: F52H2.6
- lathosterol + 5-Methyltetrahydrofolate -> lophenol + 5,6,7,8-Tetrahydrofolate in the cytosol. RXN909_196_c, no gene assigned.
- lophenol -> 4alpha-Methylcholest-8(14)-en-3beta-ol in the cytosol. RXN909_197_c, no gene assigned.
- 2 H+ + cholesta-5,7,24-trien-3beta-ol -> 7-dehydro-cholesterol in the cytosol. RXN909_195_c, no gene assigned.
- 2 H2O + 7-dehydro-cholesterol + NAD+ -> H+ + lathosterol + NADH + O2 in the cytosol. RXN909_206_c (EC 1.14.21.6), no gene assigned.
- 2 H2O + 7-dehydro-cholesterol + NADP+ -> H+ + lathosterol + NADPH + O2 in the cytosol. RXN909_207_c (EC 1.14.21.6), no gene assigned.
- 2 H2O + NAD+ + cholesta-5,7,24-trien-3beta-ol -> H+ + NADH + O2 + cholesta-7,24-dien-3-beta-ol in the cytosol. RXN909_205_c (EC 1.14.21.6), no gene assigned.
- H+ + NADPH + desmosterol -> NADP+ + Cholesterol in the cytosol. RXN66_28_c (EC 1.3.1.72), encoded by F52H2.6. proteins: F52H2.6
- NADP+ + Cholesterol -> H+ + 7-dehydro-cholesterol + NADPH in the cytosol. 7-dehydrocholesterol reductase (EC 1.3.1.21), no gene assigned.